One subsystem of Model Exported from COBRA Toolbox (emilpaulitz/PCM), a genome-scale metabolic model of an organism or community that the file does not name: 3 reactions and 2 genes.

1. Alternative NAD(P)H-ubiquinone oxidoreductase C1, EC 1.6.5.9
   NADH + H+, proton + Plastoquinone-9 -> NAD+ + Plastoquinol-9  (chloroplast)
   Genes: ATAre_2_5G17460

2. Alternative NAD(P)H-ubiquinone oxidoreductase C1, EC 1.10.3.11
   O2, oxygen + 2 Plastoquinol-9 -> 2 H2O, water + 2 Plastoquinone-9  (chloroplast)
   Genes: ATAre_2_4G29310

3. Alternative NAD(P)H-ubiquinone oxidoreductase C1, EC 1.6.5.9
   NADPH + H+, proton + Plastoquinone-9 -> NADP+ + Plastoquinol-9  (chloroplast)
   Genes: ATAre_2_5G17460

Genes: ATAre_2_5G17460, ATAre_2_4G29310

Subsystem: Redox cofactors